# Acarbose and validamycin biosynthesis - Arthrobacter sp. YN
KEGG pathway arn00525
Organism: Arthrobacter sp. YN (Prokaryotes > Bacteria > Actinomycetota > Arthrobacter)
Genes are placed on KEGG's reference pathway by orthology. The organism may not use every step.
Only part of this genome's gene assignments is listed here.
Class: Metabolism > Biosynthesis of other secondary metabolites

Reactions
- D-Glucose 1-phosphate => dTDP-glucose. dTTP + D-Glucose 1-phosphate <=> Diphosphate + dTDP-glucose (R02328, EC 2.7.7.24). Catalysed by glucose-1-phosphate thymidylyltransferase: rfbA (CGK93_12580).
- dTDP-glucose => dTDP-4-oxo-6-deoxy-D-glucose. dTDP-glucose <=> dTDP-4-oxo-6-deoxy-D-glucose + H2O (R06513, EC 4.2.1.46). Catalysed by dTDP-glucose 4,6-dehydratase: rfbB (CGK93_12575).
